Thiamine metabolism in [Eubacterium] saphenum
Subsystem of 51123.0 (lanl/friendlyNets), a genome-scale metabolic model of [Eubacterium] saphenum. It holds 8 reactions and 5 genes.
The model file names no subsystems; reactions are grouped by the subsystem or pathway that their identifiers have in BiGG, VMH, KEGG or MetaCyc, so a group may be only a fragment of its pathway.

reaction | equation | compartment | EC | gene rule | PMID
ATP:4-amino-5-hydroxymethyl-2-methylpyrimidine 5-phosphotransferase | Toxopyrimidine + ATP → 4-Amino-5-phosphomethyl-2-methylpyrimidine + ADP + H+ | cytosol | 2.7.1.49 | MCI7759617.1 | -
ATP:4-amino-2-methyl-5-phosphomethylpyrimidine phosphotransferase | ATP + H+ + 4-Amino-5-phosphomethyl-2-methylpyrimidine → ADP + 4-Amino-2-methyl-5-diphosphomethylpyrimidine | cytosol | 2.7.4.7 | MCI7759617.1 | -
2-methyl-4-amino-5-hydroxymethylpyrimidine-diphosphate:4-methyl-5-(2-phosphoethyl)-thiazole 2-methyl-4-aminopyridine-5-methenyltransferase | 4-Methyl-5--2-phosphoethyl-thiazole + 4-Amino-2-methyl-5-diphosphomethylpyrimidine → Thiamine phosphate + PPi | cytosol | 2.5.1.3 | MCI7759615.1 | -
thiamine-phosphate diphosphorylase | 2 H+ + 4-Amino-2-methyl-5-diphosphomethylpyrimidine + 2-(2-Carboxy-4-methylthiazol-5-yl)ethyl phosphate → CO2 + PPi + Thiamine phosphate | cytosol | 2.5.1.3 | MCI7759615.1 | -
thiC (gene name) | S-Adenosyl-L-methionine + AIR ⇌ CO + 5'-Deoxyadenosine + Formate + L-Methionine + H+ + 4-Amino-5-phosphomethyl-2-methylpyrimidine | cytosol | 4.1.99.17 | MCI7759616.1 | -
1-Deoxy-D-xylulose-5-phosphate pyruvate-lyase (carboxylating) | Pyruvate + H+ + Glyceraldehyde3-phosphate → CO2 + 1-deoxy-D-xylulose5-phosphate | cytosol | 2.2.1.7 | MCI7758827.1 | -
2-(2-carboxy-4-methylthiazol-5-yl)ethyl phosphate isomerase | (2R,5Z)-4-methyl-5-[2-(phosphonatooxy)ethylidene]-2,5-dihydro-1,3-thiazole-2-carboxylate → 2-(2-Carboxy-4-methylthiazol-5-yl)ethyl phosphate | cytosol | 5.3.99.10 | MCI7758443.1 | -
ATP:thiamine diphosphotransferase | ATP + Thiamin → AMP + TPP + H+ | cytosol | 2.7.6.2 | - | -

Genes: MCI7759615.1, MCI7759617.1, MCI7758827.1, MCI7758443.1, MCI7759616.1